One subsystem of tarmod4 (hongzhonglu/AlphaGEM), a genome-scale metabolic model of Saccharomyces cerevisiae S288C: 8 reactions and 27 genes.

reaction | equation | compartment | EC | gene rule | PMID
aldehyde dehydrogenase (2-phenylethanol, NAD) | H+ + NADH + phenylacetaldehyde → 2-phenylethanol + NAD | mitochondrion | 1.1.1.1 | Q09669 or P78870 or O94564 or Q9P6I8 or O42909 or O74822 or Q9P7F4 or Q9C0Y6 or O74540 or P36624 or Q10488 or P00332 or O74489 | 12499363
phenylpyruvate decarboxylase | H+ + keto-phenylpyruvate → carbon dioxide + phenylacetaldehyde | cytosol | 4.1.1.43 | Q09737 or Q92345 or Q9P7P6 or Q9Y7M1 or O42873 | 12902239
aldehyde dehydrogenase (2-phenylethanol, NAD) | H+ + NADH + phenylacetaldehyde → 2-phenylethanol + NAD | cytosol | 1.1.1.-, 1.1.1.1, 1.1.1.284 | P78870 or O94564 or Q9P6I8 or O42909 or O74822 or Q9P7F4 or Q9C0Y6 or O74540 or P36624 or Q10488 or P00332 or O74489 | 12702265
aldehyde dehydrogenase (2-phenylethanol, NADP) | H+ + NADPH + phenylacetaldehyde → 2-phenylethanol + NADP(+) | cytosol | 1.1.1.2 | O74540 or P78870 or O94564 or Q9P6I8 or O42909 or O74822 or Q9C0Y6 or Q9P7F4 or P36624 or Q10488 or P00332 or O74489 | 11742541, 12423374
aldehyde dehydrogenase (phenylacetaldehyde, NAD) | H2O + NAD + phenylacetaldehyde → 2 H+ + NADH + phenylacetic acid | cytosol | 1.2.1.3 | O59808 or Q9UTM8 or O74766 or Q9URW9 or O14293 | 8801420
2-phenylacetamide amidohydrolase | H2O + 2-Phenylacetamide ⇌ ammonium + phenylacetic acid | cytosol | 3.5.1.4 | Q8TFF9 or O59805 | -
R06790 | H+ + phenylacetic acid → 4-hydroxyphenyl acetate | cytosol | - | - | -
D-amino-acid N-acetyltransferase HPA3 (DNT) (EC 2.3.1.36) (EC 2.3.1.48) (Histone and other protein acetyltransferase 3) | acetyl-CoA + [protein]-L-lysine ⇌ coenzyme A + H+ + [protein]-N(6)-acetyl-L-lysine | cytosol | 2.3.1.36, 2.3.1.48 | Q10081 or P79081 | -

Genes: P78870, O94564, Q9P6I8, O42909, O74822, Q9P7F4, Q9C0Y6, O74540, P36624, Q10488, P00332, O74489, Q09669, O59808, Q9UTM8, O74766, Q9URW9, O14293, Q09737, Q92345, Q9P7P6, Q9Y7M1, O42873, Q8TFF9, O59805, Q10081, P79081

Subsystem: Phenylalanine metabolism